Lactobacillus plantarum strain Nizo2256 (Tjmoutinho/Lactobacillus): Primary bile acid biosynthesis
Organism: Lactiplantibacillus plantarum
6 reactions and 3 genes.
The model file names no subsystems; reactions are grouped by the subsystem or pathway that their identifiers have in BiGG, VMH, KEGG or MetaCyc, so a group may be only a fragment of its pathway.

1. chenodeoxycholoyltaurine amidohydrolase, EC 3.5.1.24, 3.5.1.74
   H2O + Taurochenodeoxycholate <-> Taurine + Chenodiol  (cytosol)
   Genes: 1590_._227_._peg_._2974

2. Taurocholate amidohydrolase, EC 3.5.1.24
   H2O + Taurocholate <-> Taurine + Cholate  (cytosol)
   Genes: 1590_._227_._peg_._2974

3. Glycocholate amidohydrolase, EC 3.5.1.24
   H2O + Glycocholate <-> Glycine + Cholate  (cytosol)
   Genes: 1590_._227_._peg_._2974

4. Glycochenodeoxycholate amidohydrolase, EC 3.5.1.24
   H2O + Glycochenodeoxycholate <-> Glycine + Chenodiol  (cytosol)
   Genes: 1590_._227_._peg_._2974

5. 3alpha,7alpha,12alpha-trihydroxy-5beta-cholanoyl-CoA:propanoyl-CoA C-acyltransferase, EC 2.3.1.176
   Propionyl-CoA + Choloyl-CoA <-> CoA + 3alpha,7alpha,12alpha-Trihydroxy-5beta-24-oxocholestanoyl-CoA  (cytosol)
   Genes: 1590_._227_._peg_._1083 or 1590_._227_._peg_._730

6. Propanoyl-CoA:acetyl-CoA C-acyltransferase, EC 2.3.1.176
   Propionyl-CoA + Chenodeoxycholoyl-CoA <-> CoA + 3alpha,7alpha-Dihydroxy-5beta-24-oxocholestanoyl-CoA  (cytosol)
   Genes: 1590_._227_._peg_._1083 or 1590_._227_._peg_._730